Cardiolipin Biosynthesis CL(a-13:0/18:0/i-19:0/21:0) (SMP0320041)

Organism: Mus musculus
Category: Metabolite Pathway / Metabolic

Summary
Cardiolipin (CL) is an important component of the inner mitochondrial membrane where it constitutes about 20% of the total lipid composition. It is essential for the optimal function of numerous enzymes that are involved in mitochondrial energy metabolism (Wikipedia). Cardiolipin biosynthesis occurs mainly in the mitochondria, but there also exists an alternative synthesis route for CDP-diacylglycerol that takes place in the endoplasmic reticulum. This second route may supplement this pathway. All membrane-localized enzymes are coloured dark green in the image. First, dihydroxyacetone phosphate (or glycerone phosphate) from glycolysis is used by the cytosolic enzyme glycerol-3-phosphate dehydrogenase [NAD(+)] to synthesize sn-glycerol 3-phosphate. Second, the mitochondrial outer membrane enzyme glycerol-3-phosphate acyltransferase esterifies an acyl-group to the sn-1 position of sn-glycerol 3-phosphate to form 1-acyl-sn-glycerol 3-phosphate (lysophosphatidic acid or LPA). Third, the enzyme 1-acyl-sn-glycerol-3-phosphate acyltransferase converts LPA into phosphatidic acid (PA or 1,2-diacyl-sn-glycerol 3-phosphate) by esterifying an acyl-group to the sn-2 position of the glycerol backbone. PA is then transferred to the inner mitochondrial membrane to continue cardiolipin synthesis. Fourth, magnesium-dependent phosphatidate cytidylyltransferase catalyzes the conversion of PA into CDP-diacylglycerol. Fifth, CDP-diacylglycerol--glycerol-3-phosphate 3-phosphatidyltransferase synthesizes phosphatidylglycerophosphate (PGP). Sixth, phosphatidylglycerophosphatase and protein-tyrosine phosphatase dephosphorylates PGP to form phosphatidylglycerol (PG). Last, cardiolipin synthase catalyzes the synthesis of cardiolipin by transferring a phosphatidyl group from a second CDP-diacylglycerol to PG. It requires a divalent metal cation cofactor.

References
PMID 3027100, PMID 3755721, PMID 3015943, PMID 1721057, PMID 16682971, PMID 16141072